Amino sugar and nucleotide sugar metabolism in Streptococcus sp. FDAARGOS_256
Subsystem of 1975706.0 (lanl/friendlyNets), a genome-scale metabolic model of Streptococcus sp. FDAARGOS_256. It holds 13 reactions and 12 genes.
The model file names no subsystems; reactions are grouped by the subsystem or pathway that their identifiers have in BiGG, VMH, KEGG or MetaCyc, so a group may be only a fragment of its pathway.

1. N-Acetylneuraminate pyruvate-lyase (N-acetyl-D-mannosamine-forming) (rxn01322_c0), EC 2.7.1.59, 4.1.3.3, 4.2.1.66
   Neu5Ac <=> N-Acetyl-D-mannosamine + Pyruvate  (cytosol)
   Genes: WP_033630084.1

2. ATP:N-acyl-D-mannosamine 6-phosphotransferase (rxn01951_c0), EC 2.7.1.60
   ATP + N-Acetyl-D-mannosamine => N-Acetylmannosamine 6-phosphate + ADP + H+  (cytosol)
   Genes: WP_095726342.1 or WP_000150239.1

3. N-Acetyl-D-glucosamine 6-phosphate 2-epimerase (rxn01506_c0), EC 5.1.3.9
   N-Acetyl-D-glucosamine 6-phosphate <=> N-Acetylmannosamine 6-phosphate  (cytosol)
   Genes: WP_001135658.1

4. N-Acetyl-D-glucosamine-6-phosphate amidohydrolase (rxn01484_c0), EC 3.5.1.25
   N-Acetyl-D-glucosamine 6-phosphate + H2O <=> Acetate + D-Glucosamine phosphate  (cytosol)
   Genes: WP_001134442.1

5. D-glucosamine-6-phosphate aminohydrolase (ketol isomerizing) (rxn00552_c0), EC 3.5.99.6
   H2O + D-Glucosamine phosphate => NH3 + D-fructose-6-phosphate  (cytosol)
   Genes: WP_000864609.1

6. D-Glucosamine 1-phosphate 1,6-phosphomutase (rxn01485_c0), EC 5.4.2.10
   D-Glucosamine1-phosphate <=> D-Glucosamine phosphate  (cytosol)
   Genes: WP_095725886.1

7. UDP-N-acetylmuramate:NADP+ oxidoreductase (rxn02285_c0), EC 1.1.1.158, 1.3.1.98
   NADP + UDP-MurNAc <=> UDP-N-acetylglucosamine enolpyruvate + NADPH + H+  (cytosol)
   Genes: WP_000111593.1

8. Acetyl-CoA:D-glucosamine-1-phosphate N-acetyltransferase (rxn03638_c0), EC 2.3.1.157
   D-Glucosamine1-phosphate + Acetyl-CoA => N-Acetyl-D-glucosamine1-phosphate + CoA + H+  (cytosol)
   Genes: WP_095726063.1 and WP_095726063.1

9. UTP:N-acetyl-alpha-D-glucosamine-1-phosphate uridylyltransferase (rxn00293_c0), EC 2.7.7.23
   UTP + N-Acetyl-D-glucosamine1-phosphate => PPi + UDP-N-acetylglucosamine  (cytosol)
   Genes: WP_095726063.1 and WP_095726063.1

10. UDP-N-acetyl-D-glucosamine 2-epimerase (rxn00292_c0), EC 3.2.1.183, 5.1.3.14
   H2O + UDP-N-acetylglucosamine => UDP + N-Acetyl-D-mannosamine  (cytosol)
   Genes: WP_000734436.1

11. UDP-N-acetyl-D-glucosamine 2-epimerase (rxn00297_c0), EC 5.1.3.14
   UDP-N-acetylglucosamine <=> UDP-N-acetyl-D-mannosamine  (cytosol)
   Genes: WP_000734436.1

12. Phosphoenolpyruvate:UDP-N-acetyl-D-glucosamine 1-carboxyvinyl-transferase (rxn00461_c0), EC 2.5.1.7
   UDP-N-acetylglucosamine + Phosphoenolpyruvate => Phosphate + UDP-N-acetylglucosamine enolpyruvate  (cytosol)
   Genes: WP_001227104.1 or WP_000411920.1

13. UDP-N-acetyl-D-glucosamine 4-epimerase (rxn00295_c0), EC 5.1.3.2, 5.1.3.7
   UDP-N-acetylglucosamine => UDP-N-acetyl-D-galactosamine  (cytosol)

Genes: WP_033630084.1, WP_000734436.1, WP_001134442.1, WP_095726342.1, WP_000150239.1, WP_000864609.1, WP_001135658.1, WP_000111593.1, WP_001227104.1, WP_000411920.1, WP_095726063.1, WP_095725886.1